Pathway: Biosynthesis of amino acids - Salipiger profundus
KEGG pathway tpro01230
Organism: Salipiger profundus (Prokaryotes > Bacteria > Alphaproteobacteria > Salipiger)
Derived from the reference map by orthology, which does not show that the pathway is active here.
Class: Pathway map

This map presents a modular architecture of the biosynthesis pathways of twenty amino acids, which may be viewed as consisting of the core part and its extensions. The core part is the KEGG module for conversion of three-carbon compounds from glyceraldehyde-3P to pyruvate, together with the pathways around serine and glycine. This KEGG module is the most conserved one in the KEGG MODULE database and is found in almost all the completely sequenced genomes. The extensions are the pathways containing the reaction modules RM001, RM033, RM032, and RM002 for biosynthesis of branched-chain amino acids (left) and basic amino acids (bottom), and the pathways for biosynthesis of histidine and aromatic amino acids (top right). It is interesting to note that the so-called essential amino acids that cannot be synthesized in human and other organisms generally appear in these extensions. Furthermore, the bottom extension of basic amino acids appears to be most divergent containing multiple pathways for lysine biosynthesis and multiple gene sets for arginine biosynthesis.

Valine/isoleucine biosynthesis, pyruvate => valine / 2-oxobutanoate => isoleucine (module M00019, complete in this genome):
Step 1: Pyruvate => (S)-2-Acetolactate. (S)-2-Acetolactate + CO2 <=> 2 Pyruvate (R00226, EC 2.2.1.6). Catalysed by acetolactate synthase I/II/III large subunit: Ga0080559_TMP1226, Ga0080559_TMP317, Ga0080559_TMP3431, Ga0080559_TMP755, Ga0080559_TMP845; acetolactate synthase I/III small subunit: Ga0080559_TMP3430.
Step 2: (S)-2-Acetolactate <=> 3-Hydroxy-3-methyl-2-oxobutanoic acid (R05071, EC 1.1.1.86). Catalysed by ketol-acid reductoisomerase: Ga0080559_TMP2969.
Step 3: 3-Hydroxy-3-methyl-2-oxobutanoic acid => (R)-2,3-Dihydroxy-3-methylbutanoate. (R)-2,3-Dihydroxy-3-methylbutanoate + NADP+ <=> 3-Hydroxy-3-methyl-2-oxobutanoic acid + NADPH + H+ (R04440, EC 1.1.1.86). Catalysed by ketol-acid reductoisomerase: Ga0080559_TMP2969.
Alternative to steps 2-3: (S)-2-Acetolactate => (R)-2,3-Dihydroxy-3-methylbutanoate. (R)-2,3-Dihydroxy-3-methylbutanoate + NADP+ <=> (S)-2-Acetolactate + NADPH + H+ (R04439, EC 1.1.1.86). Catalysed by ketol-acid reductoisomerase: Ga0080559_TMP2969.
Step 4: (R)-2,3-Dihydroxy-3-methylbutanoate => 3-Methyl-2-oxobutanoic acid. (R)-2,3-Dihydroxy-3-methylbutanoate <=> 3-Methyl-2-oxobutanoic acid + H2O (R04441, EC 4.2.1.9). Catalysed by dihydroxy-acid dehydratase: Ga0080559_TMP1543.
Step 5: 3-Methyl-2-oxobutanoic acid <=> L-Valine. L-Valine + 2-Oxoglutarate <=> 3-Methyl-2-oxobutanoic acid + L-Glutamate (R01214, EC 2.6.1.42). Catalysed by branched-chain amino acid aminotransferase: Ga0080559_TMP1166, Ga0080559_TMP1410, Ga0080559_TMP1913, Ga0080559_TMP4633.
Step 6: New starting compound: 2-Oxobutanoate => (S)-2-Aceto-2-hydroxybutanoate. Pyruvate + 2-Oxobutanoate <=> (S)-2-Aceto-2-hydroxybutanoate + CO2 (R08648, EC 2.2.1.6). Catalysed by acetolactate synthase I/II/III large subunit: Ga0080559_TMP1226, Ga0080559_TMP317, Ga0080559_TMP3431, Ga0080559_TMP755, Ga0080559_TMP845; acetolactate synthase I/III small subunit: Ga0080559_TMP3430.
Step 7: (S)-2-Aceto-2-hydroxybutanoate <=> (R)-3-Hydroxy-3-methyl-2-oxopentanoate (R05069, EC 1.1.1.86). Catalysed by ketol-acid reductoisomerase: Ga0080559_TMP2969.
Step 8: (R)-3-Hydroxy-3-methyl-2-oxopentanoate => (R)-2,3-Dihydroxy-3-methylpentanoate. (R)-2,3-Dihydroxy-3-methylpentanoate + NADP+ <=> (R)-3-Hydroxy-3-methyl-2-oxopentanoate + NADPH + H+ (R05068, EC 1.1.1.86). Catalysed by ketol-acid reductoisomerase: Ga0080559_TMP2969.
Step 9: (R)-2,3-Dihydroxy-3-methylpentanoate => (S)-3-Methyl-2-oxopentanoic acid. (R)-2,3-Dihydroxy-3-methylpentanoate <=> (S)-3-Methyl-2-oxopentanoic acid + H2O (R05070, EC 4.2.1.9). Catalysed by dihydroxy-acid dehydratase: Ga0080559_TMP1543.
Step 10: (S)-3-Methyl-2-oxopentanoic acid <=> L-Isoleucine. L-Isoleucine + 2-Oxoglutarate <=> (S)-3-Methyl-2-oxopentanoic acid + L-Glutamate (R02199, EC 2.6.1.42). Catalysed by branched-chain amino acid aminotransferase: Ga0080559_TMP1166, Ga0080559_TMP1410, Ga0080559_TMP1913, Ga0080559_TMP4633.

Lysine biosynthesis, succinyl-DAP pathway, aspartate => lysine (module M00016, complete in this genome):
Step 1: L-Aspartate => 4-Phospho-L-aspartate. ATP + L-Aspartate <=> ADP + 4-Phospho-L-aspartate (R00480, EC 2.7.2.4). Catalysed by aspartate kinase: Ga0080559_TMP3219, Ga0080559_TMP4871.
Step 2: 4-Phospho-L-aspartate => L-Aspartate 4-semialdehyde. L-Aspartate 4-semialdehyde + Orthophosphate + NADP+ <=> 4-Phospho-L-aspartate + NADPH + H+ (R02291, EC 1.2.1.11). Catalysed by aspartate-semialdehyde dehydrogenase: Ga0080559_TMP2061.
Step 3: L-Aspartate 4-semialdehyde => (2S,4S)-4-Hydroxy-2,3,4,5-tetrahydrodipicolinate. L-Aspartate 4-semialdehyde + Pyruvate <=> (2S,4S)-4-Hydroxy-2,3,4,5-tetrahydrodipicolinate + H2O (R10147, EC 4.3.3.7). Catalysed by 4-hydroxy-tetrahydrodipicolinate synthase: Ga0080559_TMP3747, Ga0080559_TMP646.
Step 4: (2S,4S)-4-Hydroxy-2,3,4,5-tetrahydrodipicolinate => 2,3,4,5-Tetrahydrodipicolinate. 2,3,4,5-Tetrahydrodipicolinate + NAD+ + H2O <=> (2S,4S)-4-Hydroxy-2,3,4,5-tetrahydrodipicolinate + NADH + H+ (R04198, EC 1.17.1.8). Catalysed by 4-hydroxy-tetrahydrodipicolinate reductase: Ga0080559_TMP657. Alternatively: 2,3,4,5-Tetrahydrodipicolinate + NADP+ + H2O <=> (2S,4S)-4-Hydroxy-2,3,4,5-tetrahydrodipicolinate + NADPH + H+ (R04199, EC 1.17.1.8). Catalysed by 4-hydroxy-tetrahydrodipicolinate reductase: Ga0080559_TMP657.
Step 5: 2,3,4,5-Tetrahydrodipicolinate => N-Succinyl-2-L-amino-6-oxoheptanedioate. Succinyl-CoA + 2,3,4,5-Tetrahydrodipicolinate + H2O <=> CoA + N-Succinyl-2-L-amino-6-oxoheptanedioate (R04365, EC 2.3.1.117). Catalysed by 2,3,4,5-tetrahydropyridine-2,6-dicarboxylate N-succinyltransferase: Ga0080559_TMP1681.
Step 6: N-Succinyl-2-L-amino-6-oxoheptanedioate => N-Succinyl-LL-2,6-diaminoheptanedioate. N-Succinyl-LL-2,6-diaminoheptanedioate + 2-Oxoglutarate <=> N-Succinyl-2-L-amino-6-oxoheptanedioate + L-Glutamate (R04475, EC 2.6.1.17). Catalysed by acetylornithine/N-succinyldiaminopimelate aminotransferase: Ga0080559_TMP2922.
Step 7: N-Succinyl-LL-2,6-diaminoheptanedioate => LL-2,6-Diaminoheptanedioate. N-Succinyl-LL-2,6-diaminoheptanedioate + H2O <=> Succinate + LL-2,6-Diaminoheptanedioate (R02734, EC 3.5.1.18). Catalysed by succinyl-diaminopimelate desuccinylase: Ga0080559_TMP1297, Ga0080559_TMP1690, Ga0080559_TMP3683.
Step 8: LL-2,6-Diaminoheptanedioate <=> meso-2,6-Diaminoheptanedioate (R02735, EC 5.1.1.7). Catalysed by diaminopimelate epimerase: Ga0080559_TMP1451.
Step 9: meso-2,6-Diaminoheptanedioate => L-Lysine. meso-2,6-Diaminoheptanedioate <=> L-Lysine + CO2 (R00451, EC 4.1.1.20). Catalysed by diaminopimelate decarboxylase: Ga0080559_TMP1709.

Shikimate pathway, phosphoenolpyruvate + erythrose-4P => chorismate (module M00022, complete in this genome):
Step 1: Phosphoenolpyruvate + D-Erythrose 4-phosphate => 2-Dehydro-3-deoxy-D-arabino-heptonate 7-phosphate. Phosphoenolpyruvate + D-Erythrose 4-phosphate + H2O <=> 2-Dehydro-3-deoxy-D-arabino-heptonate 7-phosphate + Orthophosphate (R01826, EC 2.5.1.54). Catalysed by 3-deoxy-7-phosphoheptulonate synthase: Ga0080559_TMP4072.
Step 2: 2-Dehydro-3-deoxy-D-arabino-heptonate 7-phosphate => 3-Dehydroquinate. 2-Dehydro-3-deoxy-D-arabino-heptonate 7-phosphate <=> 3-Dehydroquinate + Orthophosphate (R03083, EC 4.2.3.4). Catalysed by 3-dehydroquinate synthase: Ga0080559_TMP3846.
Step 3: 3-Dehydroquinate => 3-Dehydroshikimate. 3-Dehydroquinate <=> 3-Dehydroshikimate + H2O (R03084, EC 4.2.1.10). Catalysed by 3-dehydroquinate dehydratase II: Ga0080559_TMP4094.
Step 4: 3-Dehydroshikimate => Shikimate. Shikimate + NADP+ <=> 3-Dehydroshikimate + NADPH + H+ (R02413, EC 1.1.1.25). Catalysed by shikimate dehydrogenase: Ga0080559_TMP1895.
Step 5: Shikimate => Shikimate 3-phosphate. ATP + Shikimate <=> ADP + Shikimate 3-phosphate (R02412, EC 2.7.1.71). Catalysed by shikimate kinase: Ga0080559_TMP3845.
Step 6: Shikimate 3-phosphate => 5-O-(1-Carboxyvinyl)-3-phosphoshikimate. Phosphoenolpyruvate + Shikimate 3-phosphate <=> Orthophosphate + 5-O-(1-Carboxyvinyl)-3-phosphoshikimate (R03460, EC 2.5.1.19). Catalysed by 3-phosphoshikimate 1-carboxyvinyltransferase: Ga0080559_TMP675.
Step 7: 5-O-(1-Carboxyvinyl)-3-phosphoshikimate => Chorismate. 5-O-(1-Carboxyvinyl)-3-phosphoshikimate <=> Chorismate + Orthophosphate (R01714, EC 4.2.3.5). Catalysed by chorismate synthase: Ga0080559_TMP2481.

Tryptophan biosynthesis, chorismate => tryptophan (module M00023, complete in this genome):
Step 1: Chorismate => Anthranilate. Chorismate + Ammonia <=> Anthranilate + Pyruvate + H2O (R00985, EC 4.1.3.27). Catalysed by anthranilate synthase component I: Ga0080559_TMP4050; anthranilate synthase component II: Ga0080559_TMP4244. Alternatively: Chorismate + L-Glutamine <=> Anthranilate + Pyruvate + L-Glutamate (R00986, EC 4.1.3.27). Catalysed by anthranilate synthase component I: Ga0080559_TMP4050; anthranilate synthase component II: Ga0080559_TMP4244.
Step 2: Anthranilate => N-(5-Phospho-D-ribosyl)anthranilate. N-(5-Phospho-D-ribosyl)anthranilate + Diphosphate <=> Anthranilate + 5-Phospho-alpha-D-ribose 1-diphosphate (R01073, EC 2.4.2.18). Catalysed by anthranilate phosphoribosyltransferase: Ga0080559_TMP4245.
Step 3: N-(5-Phospho-D-ribosyl)anthranilate <=> 1-(2-Carboxyphenylamino)-1-deoxy-D-ribulose 5-phosphate (R03509, EC 5.3.1.24). Catalysed by phosphoribosylanthranilate isomerase: Ga0080559_TMP668.
Step 4: 1-(2-Carboxyphenylamino)-1-deoxy-D-ribulose 5-phosphate => Indoleglycerol phosphate. 1-(2-Carboxyphenylamino)-1-deoxy-D-ribulose 5-phosphate <=> Indoleglycerol phosphate + CO2 + H2O (R03508, EC 4.1.1.48). Catalysed by indole-3-glycerol phosphate synthase: Ga0080559_TMP4247.
Step 5: Indoleglycerol phosphate => L-Tryptophan. L-Serine + Indoleglycerol phosphate <=> L-Tryptophan + D-Glyceraldehyde 3-phosphate + H2O (R02722, EC 4.2.1.20). Catalysed by tryptophan synthase alpha chain: Ga0080559_TMP4351; tryptophan synthase beta chain: Ga0080559_TMP3463.

Ornithine biosynthesis, glutamate => ornithine (module M00028, complete in this genome):
Step 1: L-Glutamate => N-Acetyl-L-glutamate. Acetyl-CoA + L-Glutamate <=> CoA + N-Acetyl-L-glutamate (R00259, EC 2.3.1.1). Catalysed by glutamate N-acetyltransferase / amino-acid N-acetyltransferase: Ga0080559_TMP1673.
Step 2: N-Acetyl-L-glutamate => N-Acetyl-L-glutamate 5-phosphate. ATP + N-Acetyl-L-glutamate <=> ADP + N-Acetyl-L-glutamate 5-phosphate (R02649, EC 2.7.2.8). Catalysed by acetylglutamate kinase: Ga0080559_TMP2445.
Step 3: N-Acetyl-L-glutamate 5-phosphate => N-Acetyl-L-glutamate 5-semialdehyde. N-Acetyl-L-glutamate 5-semialdehyde + Orthophosphate + NADP+ <=> N-Acetyl-L-glutamate 5-phosphate + NADPH + H+ (R03443, EC 1.2.1.38). Catalysed by N-acetyl-gamma-glutamyl-phosphate reductase: Ga0080559_TMP4352.
Step 4: N-Acetyl-L-glutamate 5-semialdehyde => N-Acetylornithine. N-Acetylornithine + 2-Oxoglutarate <=> N-Acetyl-L-glutamate 5-semialdehyde + L-Glutamate (R02283, EC 2.6.1.11). Catalysed by acetylornithine/N-succinyldiaminopimelate aminotransferase: Ga0080559_TMP2922.
Step 5: N-Acetylornithine => L-Ornithine. N-Acetylornithine + H2O <=> Acetate + L-Ornithine (R00669, EC 3.5.1.16). Catalysed by acetylornithine deacetylase: Ga0080559_TMP1088, Ga0080559_TMP3232, Ga0080559_TMP3322, Ga0080559_TMP3487, Ga0080559_TMP3678. Alternatively: N-Acetylornithine + L-Glutamate <=> L-Ornithine + N-Acetyl-L-glutamate (R02282, EC 2.3.1.35). Catalysed by glutamate N-acetyltransferase / amino-acid N-acetyltransferase: Ga0080559_TMP1673.

Glycolysis, core module involving three-carbon compounds (module M00002, complete in this genome):
Step 1: Glycerone phosphate <=> D-Glyceraldehyde 3-phosphate. D-Glyceraldehyde 3-phosphate <=> Glycerone phosphate (R01015, EC 5.3.1.1). Catalysed by triosephosphate isomerase (TIM): Ga0080559_TMP4409.
Step 2: D-Glyceraldehyde 3-phosphate <=> 3-Phospho-D-glyceroyl phosphate. D-Glyceraldehyde 3-phosphate + Orthophosphate + NAD+ <=> 3-Phospho-D-glyceroyl phosphate + NADH + H+ (R01061, EC 1.2.1.12). Catalysed by glyceraldehyde 3-phosphate dehydrogenase (phosphorylating): Ga0080559_TMP3012, Ga0080559_TMP3771, Ga0080559_TMP3982.
Step 3: 3-Phospho-D-glyceroyl phosphate <=> 3-Phospho-D-glycerate. ATP + 3-Phospho-D-glycerate <=> ADP + 3-Phospho-D-glyceroyl phosphate (R01512, EC 2.7.2.3). Catalysed by phosphoglycerate kinase: Ga0080559_TMP3011, Ga0080559_TMP4445.
Step 4: 3-Phospho-D-glycerate <=> 2-Phospho-D-glycerate. 2-Phospho-D-glycerate <=> 3-Phospho-D-glycerate (R01518, EC 5.4.2.11, 5.4.2.12). Catalysed by 2,3-bisphosphoglycerate-independent phosphoglycerate mutase: Ga0080559_TMP1698; 2,3-bisphosphoglycerate-dependent phosphoglycerate mutase: Ga0080559_TMP2802.
Step 5: 2-Phospho-D-glycerate <=> Phosphoenolpyruvate. 2-Phospho-D-glycerate <=> Phosphoenolpyruvate + H2O (R00658, EC 4.2.1.11). Catalysed by enolase 1/2/3: Ga0080559_TMP3987.
Step 6: Phosphoenolpyruvate => Pyruvate. ATP + Pyruvate <=> ADP + Phosphoenolpyruvate (R00200, EC 2.7.1.40). Catalysed by pyruvate kinase: Ga0080559_TMP2596.

Pentose phosphate pathway, non-oxidative phase, fructose-6P => ribose-5P (module M00007, complete in this genome):
Step 1: D-Fructose 6-phosphate + D-Glyceraldehyde 3-phosphate <=> D-Erythrose 4-phosphate + D-Xylulose 5-phosphate (R01067, EC 2.2.1.1). Catalysed by transketolase: Ga0080559_TMP2169, Ga0080559_TMP3013, Ga0080559_TMP322, Ga0080559_TMP323, Ga0080559_TMP3984.
Step 2: D-Erythrose 4-phosphate + D-Fructose 6-phosphate <=> Sedoheptulose 7-phosphate + D-Glyceraldehyde 3-phosphate. Sedoheptulose 7-phosphate + D-Glyceraldehyde 3-phosphate <=> D-Erythrose 4-phosphate + D-Fructose 6-phosphate (R08575, EC 2.2.1.2). Catalysed by transaldolase: Ga0080559_TMP1417, Ga0080559_TMP391.
Step 3: Sedoheptulose 7-phosphate + D-Glyceraldehyde 3-phosphate <=> D-Ribose 5-phosphate + D-Xylulose 5-phosphate (R01641, EC 2.2.1.1). Catalysed by transketolase: Ga0080559_TMP2169, Ga0080559_TMP3013, Ga0080559_TMP322, Ga0080559_TMP323, Ga0080559_TMP3984.
Step 4: D-Xylulose 5-phosphate <=> D-Ribulose 5-phosphate. D-Ribulose 5-phosphate <=> D-Xylulose 5-phosphate (R01529, EC 5.1.3.1). Catalysed by ribulose-phosphate 3-epimerase: Ga0080559_TMP3006.
Step 5: D-Ribulose 5-phosphate <=> D-Ribose 5-phosphate. D-Ribose 5-phosphate <=> D-Ribulose 5-phosphate (R01056, EC 5.3.1.6). Catalysed by ribose 5-phosphate isomerase A: Ga0080559_TMP601.

Serine biosynthesis, glycerate-3P => serine (module M00020, complete in this genome):
Step 1: 3-Phospho-D-glycerate <=> 3-Phosphonooxypyruvate. 3-Phospho-D-glycerate + NAD+ <=> 3-Phosphonooxypyruvate + NADH + H+ (R01513, EC 1.1.1.95). Catalysed by D-3-phosphoglycerate dehydrogenase / 2-oxoglutarate reductase: Ga0080559_TMP2252, Ga0080559_TMP3746, Ga0080559_TMP4101.
Step 2: 3-Phosphonooxypyruvate <=> O-Phospho-L-serine. O-Phospho-L-serine + 2-Oxoglutarate <=> 3-Phosphonooxypyruvate + L-Glutamate (R04173, EC 2.6.1.52). Catalysed by phosphoserine aminotransferase: Ga0080559_TMP2251.
Step 3: O-Phospho-L-serine => L-Serine. O-Phospho-L-serine + H2O <=> L-Serine + Orthophosphate (R00582, EC 3.1.3.3). Catalysed by phosphoserine phosphatase: Ga0080559_TMP1292.

Citrate cycle, first carbon oxidation, oxaloacetate => 2-oxoglutarate (module M00010, complete in this genome):
Step 1: Oxaloacetate + Acetyl-CoA => Citrate. Citrate + CoA <=> Acetyl-CoA + H2O + Oxaloacetate (R00351, EC 2.3.3.1). Catalysed by citrate synthase: Ga0080559_TMP4253.
Step 2: Citrate => Isocitrate. Citrate <=> cis-Aconitate + H2O (R01325, EC 4.2.1.3). Catalysed by aconitate hydratase A / 2-methylisocitrate dehydratase: Ga0080559_TMP3402. Then: Isocitrate <=> cis-Aconitate + H2O (R01900, EC 4.2.1.3). Catalysed by aconitate hydratase A / 2-methylisocitrate dehydratase: Ga0080559_TMP3402. Alternatively: Citrate <=> Isocitrate (R01324, EC 4.2.1.3). Catalysed by aconitate hydratase A / 2-methylisocitrate dehydratase: Ga0080559_TMP3402.
Step 3: Isocitrate => 2-Oxoglutarate. Isocitrate + NADP+ <=> Oxalosuccinate + NADPH + H+ (R01899, EC 1.1.1.42). Catalysed by isocitrate dehydrogenase: Ga0080559_TMP1750, Ga0080559_TMP3544. Then: Oxalosuccinate <=> 2-Oxoglutarate + CO2 (R00268, EC 1.1.1.42). Catalysed by isocitrate dehydrogenase: Ga0080559_TMP1750, Ga0080559_TMP3544. Alternatively: Isocitrate + NADP+ <=> 2-Oxoglutarate + CO2 + NADPH + H+ (R00267, EC 1.1.1.42). Catalysed by isocitrate dehydrogenase: Ga0080559_TMP1750, Ga0080559_TMP3544.

Proline biosynthesis, glutamate => proline (module M00015, complete in this genome):
Step 1: L-Glutamate => L-Glutamyl 5-phosphate. ATP + L-Glutamate <=> ADP + L-Glutamyl 5-phosphate (R00239, EC 2.7.2.11). Catalysed by glutamate 5-kinase: Ga0080559_TMP4402.
Step 2: L-Glutamyl 5-phosphate => L-Glutamate 5-semialdehyde. L-Glutamate 5-semialdehyde + Orthophosphate + NADP+ <=> L-Glutamyl 5-phosphate + NADPH + H+ (R03313, EC 1.2.1.41). Catalysed by glutamate-5-semialdehyde dehydrogenase: Ga0080559_TMP4401.
Step 3: L-Glutamate 5-semialdehyde => (S)-1-Pyrroline-5-carboxylate. L-Glutamate 5-semialdehyde <=> (S)-1-Pyrroline-5-carboxylate + H2O (R03314). Non-enzymatic.
Step 4: (S)-1-Pyrroline-5-carboxylate => L-Proline. L-Proline + NADP+ <=> (S)-1-Pyrroline-5-carboxylate + NADPH + H+ (R01251, EC 1.5.1.2). Catalysed by pyrroline-5-carboxylate reductase: Ga0080559_TMP2654, Ga0080559_TMP594.

Arginine biosynthesis, ornithine => arginine (module M00844, complete in this genome):
Step 1: Carbamoyl phosphate + L-Ornithine => L-Citrulline. Carbamoyl phosphate + L-Ornithine <=> Orthophosphate + L-Citrulline (R01398, EC 2.1.3.3). Catalysed by ornithine carbamoyltransferase: Ga0080559_TMP2923.
Step 2: L-Citrulline + L-Aspartate => N-(L-Arginino)succinate. ATP + L-Citrulline + L-Aspartate <=> AMP + Diphosphate + N-(L-Arginino)succinate (R01954, EC 6.3.4.5). Catalysed by argininosuccinate synthase: Ga0080559_TMP1917.
Step 3: N-(L-Arginino)succinate => L-Arginine + Fumarate. N-(L-Arginino)succinate <=> Fumarate + L-Arginine (R01086, EC 4.3.2.1). Catalysed by argininosuccinate lyase: Ga0080559_TMP1713.

Cysteine biosynthesis, serine => cysteine (module M00021, complete in this genome):
Step 1: L-Serine => O-Acetyl-L-serine. L-Serine + Acetyl-CoA <=> O-Acetyl-L-serine + CoA (R00586, EC 2.3.1.30). Catalysed by serine O-acetyltransferase: Ga0080559_TMP3963, Ga0080559_TMP610.
Step 2: O-Acetyl-L-serine + Hydrogen sulfide => L-Cysteine. O-Acetyl-L-serine + Hydrogen sulfide <=> L-Cysteine + Acetate (R00897, EC 2.5.1.47). Catalysed by cysteine synthase: Ga0080559_TMP4272.

Histidine biosynthesis, PRPP => histidine (module M00026, partly present):
Step 1: 5-Phospho-alpha-D-ribose 1-diphosphate => 1-(5-Phospho-D-ribosyl)-ATP. 1-(5-Phospho-D-ribosyl)-ATP + Diphosphate <=> ATP + 5-Phospho-alpha-D-ribose 1-diphosphate (R01071, EC 2.4.2.17). Catalysed by ATP phosphoribosyltransferase: Ga0080559_TMP2745; ATP phosphoribosyltransferase regulatory subunit: Ga0080559_TMP2746.
Step 2: 1-(5-Phospho-D-ribosyl)-ATP => Phosphoribosyl-AMP. 1-(5-Phospho-D-ribosyl)-ATP + H2O <=> Phosphoribosyl-AMP + Diphosphate (R04035, EC 3.6.1.31). Catalysed by phosphoribosyl-ATP pyrophosphohydrolase: Ga0080559_TMP2943.
Step 3: Phosphoribosyl-AMP => 5-(5-Phospho-D-ribosylaminoformimino)-1-(5-phosphoribosyl)-imidazole-4-carboxamide. Phosphoribosyl-AMP + H2O <=> 5-(5-Phospho-D-ribosylaminoformimino)-1-(5-phosphoribosyl)-imidazole-4-carboxamide (R04037, EC 3.5.4.19). Catalysed by phosphoribosyl-AMP cyclohydrolase: Ga0080559_TMP3508.
Step 4: 5-(5-Phospho-D-ribosylaminoformimino)-1-(5-phosphoribosyl)-imidazole-4-carboxamide <=> N-(5'-Phospho-D-1'-ribulosylformimino)-5-amino-1-(5''-phospho-D-ribosyl)-4-imidazolecarboxamide (R04640, EC 5.3.1.16). Catalysed by phosphoribosylformimino-5-aminoimidazole carboxamide ribotide isomerase: Ga0080559_TMP693.
Step 5: N-(5'-Phospho-D-1'-ribulosylformimino)-5-amino-1-(5''-phospho-D-ribosyl)-4-imidazolecarboxamide => D-erythro-1-(Imidazol-4-yl)glycerol 3-phosphate. N-(5'-Phospho-D-1'-ribulosylformimino)-5-amino-1-(5''-phospho-D-ribosyl)-4-imidazolecarboxamide + L-Glutamine <=> D-erythro-1-(Imidazol-4-yl)glycerol 3-phosphate + 1-(5'-Phosphoribosyl)-5-amino-4-imidazolecarboxamide + L-Glutamate (R04558, EC 4.3.2.10). Catalysed by imidazole glycerol-phosphate synthase subunit HisF: Ga0080559_TMP2944; imidazole glycerol-phosphate synthase subunit HisH: Ga0080559_TMP691.
Step 6: D-erythro-1-(Imidazol-4-yl)glycerol 3-phosphate => 3-(Imidazol-4-yl)-2-oxopropyl phosphate. D-erythro-1-(Imidazol-4-yl)glycerol 3-phosphate <=> 3-(Imidazol-4-yl)-2-oxopropyl phosphate + H2O (R03457, EC 4.2.1.19). Catalysed by imidazoleglycerol-phosphate dehydratase: Ga0080559_TMP2909.
Step 7: 3-(Imidazol-4-yl)-2-oxopropyl phosphate => L-Histidinol phosphate. L-Histidinol phosphate + 2-Oxoglutarate <=> 3-(Imidazol-4-yl)-2-oxopropyl phosphate + L-Glutamate (R03243, EC 2.6.1.9). Catalysed by histidinol-phosphate aminotransferase: Ga0080559_TMP1719, Ga0080559_TMP3053.
Step 8: L-Histidinol phosphate => L-Histidinol. Reaction R03013. No gene is listed for this step.
Step 9: L-Histidinol => L-Histidinal. L-Histidinol + NAD+ <=> L-Histidinal + NADH + H+ (R03012, EC 1.1.1.23). Catalysed by histidinol dehydrogenase: Ga0080559_TMP838.
Step 10: L-Histidinal => L-Histidine. L-Histidinal + H2O + NAD+ <=> L-Histidine + NADH + H+ (R01163, EC 1.1.1.23). Catalysed by histidinol dehydrogenase: Ga0080559_TMP838.

Methionine biosynthesis, aspartate => homoserine => methionine (module M00017, partly present):
Step 1: L-Aspartate => 4-Phospho-L-aspartate. Reaction R00480 (Ga0080559_TMP3219, Ga0080559_TMP4871), as in step 1 of module M00016.
Step 2: 4-Phospho-L-aspartate => L-Aspartate 4-semialdehyde. Reaction R02291 (Ga0080559_TMP2061), as in step 2 of module M00016.
Step 3: L-Aspartate 4-semialdehyde => L-Homoserine. L-Homoserine + NAD+ <=> L-Aspartate 4-semialdehyde + NADH + H+ (R01773, EC 1.1.1.3). Catalysed by homoserine dehydrogenase: Ga0080559_TMP3061. Alternatively: L-Homoserine + NADP+ <=> L-Aspartate 4-semialdehyde + NADPH + H+ (R01775, EC 1.1.1.3). Catalysed by homoserine dehydrogenase: Ga0080559_TMP3061.
Step 4: L-Homoserine => O-Succinyl-L-homoserine. Succinyl-CoA + L-Homoserine <=> CoA + O-Succinyl-L-homoserine (R01777, EC 2.3.1.46). Catalysed by homoserine O-acetyltransferase/O-succinyltransferase: Ga0080559_TMP4889; homoserine O-succinyltransferase/O-acetyltransferase: Ga0080559_TMP4017.
Step 5: O-Succinyl-L-homoserine => L-Cystathionine. Reaction R03260. No gene is listed for this step.
Step 6: From the product of step 3: L-Homoserine => O-Phospho-L-homoserine. Reaction R01771. No gene is listed for this step.
Step 7: O-Phospho-L-homoserine => L-Cystathionine. Reaction R13363. No gene is listed for this step.
Step 8: L-Cystathionine => L-Homocysteine. L-Cystathionine + H2O <=> L-Homocysteine + Ammonia + Pyruvate (R01286, EC 4.4.1.13). Catalysed by cysteine-S-conjugate beta-lyase: Ga0080559_TMP1350.
Step 9: L-Homocysteine => L-Methionine. 5-Methyltetrahydrofolate + L-Homocysteine <=> Tetrahydrofolate + L-Methionine (R00946, EC 2.1.1.13). Catalysed by 5-methyltetrahydrofolate--homocysteine methyltransferase: Ga0080559_TMP2894, Ga0080559_TMP2895, Ga0080559_TMP4236, Ga0080559_TMP4237.

Phenylalanine biosynthesis, chorismate => phenylpyruvate => phenylalanine (module M00024, partly present):
Step 1: Chorismate <=> Prephenate (R01715, EC 5.4.99.5). Catalysed by chorismate mutase: Ga0080559_TMP2263.
Step 2: Prephenate => Phenylpyruvate. Prephenate <=> Phenylpyruvate + H2O + CO2 (R01373, EC 4.2.1.51). Catalysed by prephenate dehydratase: Ga0080559_TMP2725.
Step 3: Phenylpyruvate => L-Phenylalanine. L-Phenylalanine + 2-Oxoglutarate <=> Phenylpyruvate + L-Glutamate (R00694, EC 2.6.1.1, 2.6.1.9). Catalysed by aspartate aminotransferase: Ga0080559_TMP472, Ga0080559_TMP952; aspartate aminotransferase: Ga0080559_TMP2291; histidinol-phosphate aminotransferase: Ga0080559_TMP1719, Ga0080559_TMP3053.

Isoleucine biosynthesis, pyruvate => 2-oxobutanoate (module M00535, partly present):
Step 1: Pyruvate => (R)-2-Methylmalate. Reaction R07399. No gene is listed for this step.
Step 2: (R)-2-Methylmalate => 2-Methylmaleate. (R)-2-Methylmalate <=> 2-Methylmaleate + H2O (R03896, EC 4.2.1.35). Catalysed by 3-isopropylmalate/(R)-2-methylmalate dehydratase large subunit: Ga0080559_TMP1273; 3-isopropylmalate/(R)-2-methylmalate dehydratase small subunit: Ga0080559_TMP1271.
Step 3: 2-Methylmaleate => D-erythro-3-Methylmalate. 2-Methylmaleate + H2O <=> D-erythro-3-Methylmalate (R03898, EC 4.2.1.35). Catalysed by 3-isopropylmalate/(R)-2-methylmalate dehydratase large subunit: Ga0080559_TMP1273; 3-isopropylmalate/(R)-2-methylmalate dehydratase small subunit: Ga0080559_TMP1271.
Step 4: D-erythro-3-Methylmalate => 2-Oxobutanoate. 2-Oxobutanoate + CO2 + NADH + H+ <=> D-erythro-3-Methylmalate + NAD+ (R00994, EC 1.1.1.85). Catalysed by 3-isopropylmalate dehydrogenase: Ga0080559_TMP1266.

Formaldehyde assimilation, ribulose monophosphate pathway (module M00345, partly present):
Step 1: D-Ribulose 5-phosphate + Formaldehyde <=> D-arabino-Hex-3-ulose 6-phosphate. Reaction R05338. No gene is listed for this step.
Step 2: D-arabino-Hex-3-ulose 6-phosphate <=> D-Fructose 6-phosphate. Reaction R05339. No gene is listed for this step.
Step 3: D-Fructose 6-phosphate <=> D-Fructose 1,6-bisphosphate. ATP + D-Fructose 6-phosphate <=> ADP + D-Fructose 1,6-bisphosphate (R00756, EC 2.7.1.11). Catalysed by 6-phosphofructokinase 2: Ga0080559_TMP1810.
Step 4: D-Fructose 1,6-bisphosphate <=> D-Glyceraldehyde 3-phosphate. D-Fructose 1,6-bisphosphate <=> Glycerone phosphate + D-Glyceraldehyde 3-phosphate (R01068, EC 4.1.2.13). Catalysed by fructose-bisphosphate aldolase, class I: Ga0080559_TMP3541; fructose-bisphosphate aldolase, class II: Ga0080559_TMP2165, Ga0080559_TMP3010.

Further reactions:
N-Acetyl-L-citrulline => L-Citrulline. N-Acetyl-L-citrulline + H2O <=> Acetate + L-Citrulline (R09107, EC 3.5.1.16). Catalysed by acetylornithine deacetylase: Ga0080559_TMP1088, Ga0080559_TMP3232, Ga0080559_TMP3322, Ga0080559_TMP3487, Ga0080559_TMP3678.
L-Threonine => 2-Oxobutanoate. L-Threonine <=> 2-Oxobutanoate + Ammonia (R00996, EC 4.3.1.19). Catalysed by threonine dehydratase: Ga0080559_TMP1919, Ga0080559_TMP2172, Ga0080559_TMP2683.
L-Methionine => S-Adenosyl-L-methionine. Orthophosphate + Diphosphate + S-Adenosyl-L-methionine <=> ATP + L-Methionine + H2O (R00177, EC 2.5.1.6). Catalysed by S-adenosylmethionine synthetase: Ga0080559_TMP677.
O-Phospho-L-homoserine => L-Threonine. O-Phospho-L-homoserine + H2O <=> L-Threonine + Orthophosphate (R01466, EC 4.2.3.1). Catalysed by threonine synthase: Ga0080559_TMP1060.
Prephenate => 3-(4-Hydroxyphenyl)pyruvate. Prephenate + NAD+ <=> 3-(4-Hydroxyphenyl)pyruvate + CO2 + NADH + H+ (R01728, EC 1.3.1.12). Catalysed by cyclohexadieny/prephenate dehydrogenase: Ga0080559_TMP1718.
3-(4-Hydroxyphenyl)pyruvate => L-Tyrosine. L-Tyrosine + 2-Oxoglutarate <=> 3-(4-Hydroxyphenyl)pyruvate + L-Glutamate (R00734, EC 2.6.1.1, 2.6.1.9). Catalysed by aspartate aminotransferase: Ga0080559_TMP472, Ga0080559_TMP952; aspartate aminotransferase: Ga0080559_TMP2291; histidinol-phosphate aminotransferase: Ga0080559_TMP1719, Ga0080559_TMP3053.
L-Arogenate => L-Tyrosine. L-Arogenate + NAD+ <=> L-Tyrosine + CO2 + NADH + H+ (R00732, EC 1.3.1.43). Catalysed by cyclohexadieny/prephenate dehydrogenase: Ga0080559_TMP1718.
L-Arogenate => L-Phenylalanine. L-Arogenate <=> L-Phenylalanine + H2O + CO2 (R00691, EC 4.2.1.51). Catalysed by prephenate dehydratase: Ga0080559_TMP2725.
D-Ribose 5-phosphate => 5-Phospho-alpha-D-ribose 1-diphosphate. ATP + D-Ribose 5-phosphate <=> AMP + 5-Phospho-alpha-D-ribose 1-diphosphate (R01049, EC 2.7.6.1). Catalysed by ribose-phosphate pyrophosphokinase: Ga0080559_TMP1316.
N6-(L-1,3-Dicarboxypropyl)-L-lysine => L-Lysine. N6-(L-1,3-Dicarboxypropyl)-L-lysine + NAD+ + H2O <=> L-Lysine + 2-Oxoglutarate + NADH + H+ (R00715, EC 1.5.1.7). Catalysed by saccharopine dehydrogenase (NAD+, L-lysine forming): Ga0080559_TMP3190.
L-Aspartate 4-semialdehyde => L-2,4-Diaminobutanoate. L-Glutamate + L-Aspartate 4-semialdehyde <=> 2-Oxoglutarate + L-2,4-Diaminobutanoate (R06977, EC 2.6.1.76). Catalysed by diaminobutyrate-2-oxoglutarate transaminase: Ga0080559_TMP4869.
Pyruvate => Oxaloacetate. ATP + Pyruvate + HCO3- <=> ADP + Orthophosphate + Oxaloacetate (R00344, EC 6.4.1.1). Catalysed by pyruvate carboxylase: Ga0080559_TMP727.
3-Methyl-2-oxobutanoic acid => alpha-Isopropylmalate. alpha-Isopropylmalate + CoA <=> Acetyl-CoA + 3-Methyl-2-oxobutanoic acid + H2O (R01213, EC 2.3.3.13). Catalysed by 2-isopropylmalate synthase: Ga0080559_TMP1982, Ga0080559_TMP3496.
alpha-Isopropylmalate => (2R,3S)-3-Isopropylmalate. (2R,3S)-3-Isopropylmalate <=> alpha-Isopropylmalate (R10170, EC 4.2.1.33). Catalysed by 3-isopropylmalate/(R)-2-methylmalate dehydratase large subunit: Ga0080559_TMP1273; 3-isopropylmalate/(R)-2-methylmalate dehydratase small subunit: Ga0080559_TMP1271.
(2R,3S)-3-Isopropylmalate => 4-Methyl-2-oxopentanoate. (2R,3S)-3-Isopropylmalate + NAD+ <=> 4-Methyl-2-oxopentanoate + CO2 + NADH + H+ (R10052, EC 1.1.1.85). Catalysed by 3-isopropylmalate dehydrogenase: Ga0080559_TMP1266.
L-Aspartate <=> Oxaloacetate. L-Aspartate + 2-Oxoglutarate <=> Oxaloacetate + L-Glutamate (R00355, EC 2.6.1.1). Catalysed by aspartate aminotransferase: Ga0080559_TMP472, Ga0080559_TMP952; aspartate aminotransferase: Ga0080559_TMP2291.
L-Glutamate => L-Glutamine. ATP + L-Glutamate + Ammonia <=> ADP + Orthophosphate + L-Glutamine (R00253, EC 6.3.1.2). Catalysed by glutamine synthetase: Ga0080559_TMP1841, Ga0080559_TMP4288, Ga0080559_TMP4373, Ga0080559_TMP4880, Ga0080559_TMP4892, Ga0080559_TMP794, Ga0080559_TMP796.
L-Glutamine => L-Glutamate. 2 L-Glutamate + NADP+ <=> L-Glutamine + 2-Oxoglutarate + NADPH + H+ (R00114, EC 1.4.1.13). Catalysed by glutamate synthase (NADPH) large chain: Ga0080559_TMP1255; glutamate synthase (NADPH) small chain: Ga0080559_TMP1253.
L-Threonine <=> Glycine. L-Threonine <=> Glycine + Acetaldehyde (R00751, EC 4.1.2.48). Catalysed by threonine aldolase: Ga0080559_TMP2586.
Glycine <=> L-Serine. 5,10-Methylenetetrahydrofolate + Glycine + H2O <=> Tetrahydrofolate + L-Serine (R00945, EC 2.1.2.1). Catalysed by glycine hydroxymethyltransferase: Ga0080559_TMP3175.
L-Serine => Pyruvate. L-Serine <=> Pyruvate + Ammonia (R00220, EC 4.3.1.17, 4.3.1.19). Catalysed by L-serine dehydratase: Ga0080559_TMP602; threonine dehydratase: Ga0080559_TMP1919, Ga0080559_TMP2172, Ga0080559_TMP2683.
(S)-1-Pyrroline-5-carboxylate => L-Proline. L-Proline + NAD+ <=> (S)-1-Pyrroline-5-carboxylate + NADH + H+ (R01248, EC 1.5.1.2). Catalysed by pyrroline-5-carboxylate reductase: Ga0080559_TMP2654, Ga0080559_TMP594.
O-Phospho-L-serine => L-Cysteine. O-Phospho-L-serine + Hydrogen sulfide <=> L-Cysteine + Orthophosphate (R07274, EC 2.5.1.47). Catalysed by cysteine synthase: Ga0080559_TMP4272.
L-Histidinol => L-Histidine. L-Histidinol + 2 NAD+ + H2O <=> L-Histidine + 2 NADH + 2 H+ (R01158, EC 1.1.1.23). Catalysed by histidinol dehydrogenase: Ga0080559_TMP838.
L-Leucine <=> 4-Methyl-2-oxopentanoate. L-Leucine + 2-Oxoglutarate <=> 4-Methyl-2-oxopentanoate + L-Glutamate (R01090, EC 2.6.1.42). Catalysed by branched-chain amino acid aminotransferase: Ga0080559_TMP1166, Ga0080559_TMP1410, Ga0080559_TMP1913, Ga0080559_TMP4633.

Modules complete in this genome:
Valine/isoleucine biosynthesis, pyruvate => valine / 2-oxobutanoate => isoleucine (M00019)
Serine biosynthesis, glycerate-3P => serine (M00020)
Cysteine biosynthesis, serine => cysteine (M00021)
Shikimate pathway, phosphoenolpyruvate + erythrose-4P => chorismate (M00022)
Tryptophan biosynthesis, chorismate => tryptophan (M00023)
Ornithine biosynthesis, glutamate => ornithine (M00028)
Ectoine biosynthesis, aspartate => ectoine (M00033)
Citrate cycle, first carbon oxidation, oxaloacetate => 2-oxoglutarate (M00010)
Glycolysis, core module involving three-carbon compounds (M00002)
PRPP biosynthesis, ribose-5P => PRPP (M00005)
Pentose phosphate pathway, non-oxidative phase, fructose-6P => ribose-5P (M00007)
Proline biosynthesis, glutamate => proline (M00015)
Lysine biosynthesis, succinyl-DAP pathway, aspartate => lysine (M00016)
Isoleucine biosynthesis, threonine => 2-oxobutanoate => isoleucine (M00570)
Leucine biosynthesis, 2-oxoisovalerate => 2-oxoisocaproate (M00432)
Arginine biosynthesis, ornithine => arginine (M00844)
